Degradation of aromatic compounds - Escherichia coli O55:H7 CB9615 (EPEC)
KEGG pathway eok01220
Organism: Escherichia coli O55:H7 CB9615 (EPEC) (Prokaryotes > Bacteria > Enterobacteria > Escherichia)
Genes are placed on KEGG's reference pathway by orthology. The organism may not use every step.
Class: Pathway map

Trans-cinnamate degradation, trans-cinnamate => acetyl-CoA (module M00545, complete in this genome):
(1) trans-Cinnamate => cis-3-(3-Carboxyethenyl)-3,5-cyclohexadiene-1,2-diol. trans-Cinnamate + Oxygen + NADH + H+ <=> cis-3-(3-Carboxyethenyl)-3,5-cyclohexadiene-1,2-diol + NAD+ (R06783, EC 1.14.12.19). Catalysed by 3-phenylpropionate/trans-cinnamate dioxygenase ferredoxin reductase component: hcaD (G2583_3072); 3-phenylpropionate/trans-cinnamate dioxygenase subunit alpha: hcaE (G2583_3068); 3-phenylpropionate/trans-cinnamate dioxygenase subunit beta: hcaF (G2583_3069); 3-phenylpropionate/trans-cinnamate dioxygenase ferredoxin component: hcaC (G2583_3070).
(2) cis-3-(3-Carboxyethenyl)-3,5-cyclohexadiene-1,2-diol => trans-2,3-Dihydroxycinnamate. cis-3-(3-Carboxyethenyl)-3,5-cyclohexadiene-1,2-diol + NAD+ <=> trans-2,3-Dihydroxycinnamate + NADH + H+ (R06785, EC 1.3.1.87). Catalysed by 2,3-dihydroxy-2,3-dihydrophenylpropionate dehydrogenase: hcaB (G2583_3071).
(3) From the substrate of step 1: trans-Cinnamate => trans-3-Hydroxycinnamate. Reaction R06781. No gene is listed for this step.
(4) trans-3-Hydroxycinnamate => trans-2,3-Dihydroxycinnamate. trans-3-Hydroxycinnamate + Oxygen + NADH + H+ <=> trans-2,3-Dihydroxycinnamate + H2O + NAD+ (R06787, EC 1.14.13.127). Catalysed by 3-(3-hydroxy-phenyl)propionate hydroxylase: mhpA (G2583_0460).
(5) trans-2,3-Dihydroxycinnamate => 2-Hydroxy-6-ketononatrienedioate. trans-2,3-Dihydroxycinnamate + Oxygen <=> 2-Hydroxy-6-ketononatrienedioate (R06788, EC 1.13.11.16). Catalysed by 2,3-dihydroxyphenylpropionate 1,2-dioxygenase: mhpB (G2583_0461).
(6) 2-Hydroxy-6-ketononatrienedioate => 2-Hydroxy-2,4-pentadienoate. 2-Hydroxy-6-ketononatrienedioate + H2O <=> 2-Hydroxy-2,4-pentadienoate + Fumarate (R06789, EC 3.7.1.14). Catalysed by 2-hydroxy-6-oxonona-2,4-dienedioate hydrolase: mhpC (G2583_0462).
(7) 2-Hydroxy-2,4-pentadienoate => 4-Hydroxy-2-oxopentanoate. 2-Hydroxy-2,4-pentadienoate + H2O <=> 4-Hydroxy-2-oxopentanoate (R02601, EC 4.2.1.80). Catalysed by 2-keto-4-pentenoate hydratase: mhpD (G2583_0463).
(8) 4-Hydroxy-2-oxopentanoate => Acetaldehyde. Acetaldehyde + Pyruvate <=> 4-Hydroxy-2-oxopentanoate (R00750, EC 4.1.3.39). Catalysed by 4-hydroxy 2-oxovalerate aldolase: mhpE (G2583_0465).
(9) Acetaldehyde => Acetyl-CoA. Acetaldehyde + CoA + NAD+ <=> Acetyl-CoA + NADH + H+ (R00228, EC 1.2.1.10). Catalysed by acetaldehyde dehydrogenase / alcohol dehydrogenase: adhE (G2583_1513); acetaldehyde dehydrogenase: mhpF (G2583_0464).

Further reactions:
* 2-Hydroxymuconate <=> gamma-Oxalocrotonate (R03966, EC 5.3.2.6). Catalysed by 4-oxalocrotonate tautomerase: pptA (G2583_1823).
* 2-Hydroxy-5-methyl-cis,cis-muconate <=> 2-Oxo-5-methyl-cis-muconate (R05389, EC 5.3.2.6). Catalysed by 4-oxalocrotonate tautomerase: pptA.
* Succinate + 2-Hydroxy-2,4-pentadienoate => 2-Hydroxy-6-oxonona-2,4-diene-1,9-dioate. 2-Hydroxy-2,4-pentadienoate + Succinate <=> 2-Hydroxy-6-oxonona-2,4-diene-1,9-dioate + H2O (R02603, EC 3.7.1.14). Catalysed by 2-hydroxy-6-oxonona-2,4-dienedioate hydrolase: mhpC.
* Phenol => 4-Hydroxybenzoate. 4-Hydroxybenzoate <=> Phenol + CO2 (R01238, EC 4.1.1.61). Catalysed by vanillate/4-hydroxybenzoate decarboxylase subunit C: kpdC (G2583_3386); flavin prenyltransferase: ubiX (G2583_2848), padI (G2583_3387); vanillate/4-hydroxybenzoate decarboxylase subunit D: kpdD (G2583_3385).
* 3-(3-Hydroxyphenyl)propanoic acid => 3-(2,3-Dihydroxyphenyl)propanoate. 3-(3-Hydroxyphenyl)propanoic acid + Oxygen + NADH + H+ <=> 3-(2,3-Dihydroxyphenyl)propanoate + H2O + NAD+ (R06786, EC 1.14.13.127). Catalysed by 3-(3-hydroxy-phenyl)propionate hydroxylase: mhpA.
* 3-(2,3-Dihydroxyphenyl)propanoate => 2-Hydroxy-6-oxonona-2,4-diene-1,9-dioate. 3-(2,3-Dihydroxyphenyl)propanoate + Oxygen <=> 2-Hydroxy-6-oxonona-2,4-diene-1,9-dioate (R04376, EC 1.13.11.16). Catalysed by 2,3-dihydroxyphenylpropionate 1,2-dioxygenase: mhpB.
* Phenylpropanoate => cis-3-(Carboxy-ethyl)-3,5-cyclo-hexadiene-1,2-diol. Phenylpropanoate + Oxygen + NADH + H+ <=> cis-3-(Carboxy-ethyl)-3,5-cyclo-hexadiene-1,2-diol + NAD+ (R06782, EC 1.14.12.19). Catalysed by 3-phenylpropionate/trans-cinnamate dioxygenase ferredoxin reductase component: hcaD; 3-phenylpropionate/trans-cinnamate dioxygenase subunit alpha: hcaE; 3-phenylpropionate/trans-cinnamate dioxygenase subunit beta: hcaF; 3-phenylpropionate/trans-cinnamate dioxygenase ferredoxin component: hcaC.
* cis-3-(Carboxy-ethyl)-3,5-cyclo-hexadiene-1,2-diol => 3-(2,3-Dihydroxyphenyl)propanoate. cis-3-(Carboxy-ethyl)-3,5-cyclo-hexadiene-1,2-diol + NAD+ <=> 3-(2,3-Dihydroxyphenyl)propanoate + NADH + H+ (R06784, EC 1.3.1.87). Catalysed by 2,3-dihydroxy-2,3-dihydrophenylpropionate dehydrogenase: hcaB.
* 1-Hydroxymethylnaphthalene => 1-Naphthaldehyde. 1-Hydroxymethylnaphthalene + NAD+ <=> 1-Naphthaldehyde + NADH + H+ (R06917, EC 1.1.1.1). Catalysed by S-(hydroxymethyl)glutathione dehydrogenase / alcohol dehydrogenase: frmA (G2583_0469); acetaldehyde dehydrogenase / alcohol dehydrogenase: adhE; alcohol dehydrogenase, propanol-preferring: adhP (G2583_1841); alcohol dehydrogenase: yiaY (G2583_4325).
* (2-Naphthyl)methanol => 2-Naphthaldehyde. (2-Naphthyl)methanol + NAD+ <=> 2-Naphthaldehyde + NADH + H+ (R06927, EC 1.1.1.1). Catalysed by S-(hydroxymethyl)glutathione dehydrogenase / alcohol dehydrogenase: frmA; acetaldehyde dehydrogenase / alcohol dehydrogenase: adhE; alcohol dehydrogenase, propanol-preferring: adhP; alcohol dehydrogenase: yiaY.

Modules complete in this genome:
* Trans-cinnamate degradation, trans-cinnamate => acetyl-CoA (M00545)
